One subsystem of I46 (AGStecher/OMM12-Resource), a genome-scale metabolic model of [Clostridium] innocuum: 6 reactions and 1 gene.

reaction | equation | compartment | EC | gene rule | PMID
trans-4-Hydroxy-L-proline:NAD+ 5-oxidoreductase | NAD + trans-4-Hydroxy-L-proline => 2 H+ + NADH + 3-Hydroxy-L-1-pyrroline-5-carboxylate | cytosol | 1.5.1.2 | QQR25361_1 | -
trans-4-Hydroxy-L-proline:NADP+ 5-oxidoreductase | NADP + trans-4-Hydroxy-L-proline => 2 H+ + NADPH + 3-Hydroxy-L-1-pyrroline-5-carboxylate | cytosol | 1.5.1.2 | QQR25361_1 | -
L-glutamate 5-semialdehyde dehydratase (spontaneous) | L-Glutamate5-semialdehyde => H2O + H+ + 1-Pyrroline-5-carboxylate | cytosol | - | - | -
L-Proline:NAD+ 5-oxidoreductase | 2 H+ + NADH + 1-Pyrroline-5-carboxylate => NAD + L-Proline | cytosol | 1.5.1.2 | QQR25361_1 | -
proline oxidase | L-Proline + Ubiquinone-8 => H+ + 1-Pyrroline-5-carboxylate + Ubiquinol-8 | cytosol | 1.5.1.2 | QQR25361_1 | -
L-Proline:NADP+ 5-oxidoreductase | 2 H+ + NADPH + 1-Pyrroline-5-carboxylate => NADP + L-Proline | cytosol | 1.5.1.2 | QQR25361_1 | -

Subsystem: L-arginine degradation VI (arginase 2 pathway)